Metabolic pathways - Roseivirga spongicola (part 5 of 7)
KEGG pathway rsr01100
Organism: Roseivirga spongicola (Prokaryotes > Bacteria > Bacteroidota > Roseivirga)
The steps and any description are KEGG's general ones. This genome's genes are matched to them by orthology.

Further reactions:
* 4-Methylcatechol <=> 2-Hydroxy-5-methyl-cis,cis-muconic semialdehyde. 4-Methylcatechol + Oxygen <=> 2-Hydroxy-5-methyl-cis,cis-muconic semialdehyde (R05295, EC 1.13.11.2). Catalysed by catechol 2,3-dioxygenase: T7867_19010.
* 2-Hydroxy-5-methyl-cis,cis-muconic semialdehyde <=> 2-Hydroxy-5-methyl-cis,cis-muconate. 2-Hydroxy-5-methyl-cis,cis-muconic semialdehyde + NAD+ + H2O <=> 2-Hydroxy-5-methyl-cis,cis-muconate + NADH + H+ (R05353, EC 1.2.1.85). Catalysed by aminomuconate-semialdehyde/2-hydroxymuconate-6-semialdehyde dehydrogenase: T7867_03130.
* 3-Oxo-OPC8-CoA <=> OPC6-CoA. OPC6-CoA + Acetyl-CoA <=> CoA + 3-Oxo-OPC8-CoA (R07891, EC 2.3.1.16). Catalysed by acetyl-CoA acyltransferase: T7867_06430.
* 3-Oxo-OPC6-CoA <=> OPC4-CoA. OPC4-CoA + Acetyl-CoA <=> CoA + 3-Oxo-OPC6-CoA (R07895, EC 2.3.1.16). Catalysed by acetyl-CoA acyltransferase: T7867_06430.
* 3-Oxo-OPC4-CoA <=> (+)-7-Isojasmonic acid CoA. (+)-7-Isojasmonic acid CoA + Acetyl-CoA <=> CoA + 3-Oxo-OPC4-CoA (R07899, EC 2.3.1.16). Catalysed by acetyl-CoA acyltransferase: T7867_06430.
* Pyruvate <=> Oxaloacetate. ATP + Pyruvate + HCO3- <=> ADP + Orthophosphate + Oxaloacetate (R00344, EC 6.4.1.1). Catalysed by pyruvate carboxylase: T7867_00065.
* (2S)-Ethylmalonyl-CoA <=> (2R)-Ethylmalonyl-CoA (R09979, EC 5.1.99.1). Catalysed by methylmalonyl-CoA/ethylmalonyl-CoA epimerase: mce.
* 2-Oxoglutarate <=> L-Glutamate. L-Glutamate + NADP+ + H2O <=> 2-Oxoglutarate + Ammonia + NADPH + H+ (R00248, EC 1.4.1.13, 1.4.1.3). Catalysed by glutamate dehydrogenase (NAD(P)+): T7867_02960; glutamate synthase (NADPH) large chain: gltB (T7867_14065); glutamate synthase (NADPH) small chain: T7867_14070.
* D-Erythrose 4-phosphate + Glycerone phosphate <=> Sedoheptulose 1,7-bisphosphate. Sedoheptulose 1,7-bisphosphate <=> Glycerone phosphate + D-Erythrose 4-phosphate (R01829, EC 4.1.2.13). Catalysed by fructose-bisphosphate aldolase, class II: fbaA.
* 15-cis-Phytoene <=> all-trans-Phytofluene. 15-cis-Phytoene + Acceptor <=> all-trans-Phytofluene + Reduced acceptor (R09692, EC 1.3.99.28, 1.3.99.29, 1.3.99.31). Catalysed by phytoene desaturase: crtI (T7867_04145).
* all-trans-Phytofluene <=> all-trans-zeta-Carotene. all-trans-Phytofluene + Acceptor <=> all-trans-zeta-Carotene + Reduced acceptor (R04787, EC 1.3.99.28, 1.3.99.29, 1.3.99.31). Catalysed by phytoene desaturase: crtI.
* all-trans-zeta-Carotene <=> all-trans-Neurosporene. all-trans-zeta-Carotene + Reduced acceptor + Oxygen <=> all-trans-Neurosporene + 2 H2O + Acceptor (R04798, EC 1.3.99.26, 1.3.99.28, 1.3.99.31). Catalysed by phytoene desaturase: crtI.
* all-trans-Neurosporene <=> Lycopene. all-trans-Neurosporene + Reduced acceptor + Oxygen <=> Lycopene + Acceptor + 2 H2O (R04800, EC 1.3.99.26, 1.3.99.31). Catalysed by phytoene desaturase: crtI.
* 5-Oxopentanoate <=> Glutarate. 5-Oxopentanoate + NAD+ + H2O <=> Glutarate + NADH + H+ (R02401, EC 1.2.1.20). Catalysed by succinate-semialdehyde dehydrogenase / glutarate-semialdehyde dehydrogenase: T7867_11935.
* (S)-2-Hydroxyglutarate <=> 2-Oxoglutarate. (S)-2-Hydroxyglutarate + Quinone <=> 2-Oxoglutarate + Hydroquinone (R12217, EC 1.1.5.13). Catalysed by (S)-2-hydroxyglutarate dehydrogenase: lhgO (T7867_16965).
* Glutaryl-CoA <=> Crotonoyl-CoA. Glutaryl-CoA + Electron-transferring flavoprotein <=> Crotonoyl-CoA + Reduced electron-transferring flavoprotein + CO2 (R02488, EC 1.3.8.6). Catalysed by glutaryl-CoA dehydrogenase: T7867_17050.
* L-2-Aminoadipate 6-semialdehyde <=> L-2-Aminoadipate (R13037). Catalysed by L-aminoadipate-semialdehyde dehydrogenase: T7867_05765.
* Hydroxypyruvate <=> D-Glycerate. D-Glycerate + NAD+ <=> Hydroxypyruvate + NADH + H+ (R01388, EC 1.1.1.81). Catalysed by glyoxylate/hydroxypyruvate reductase: T7867_15685.
* D-Glycerate <=> 2-Phospho-D-glycerate. D-Glycerate + ATP <=> 2-Phospho-D-glycerate + ADP (R08572, EC 2.7.1.165). Catalysed by glycerate 2-kinase: T7867_03260.
* Hydroxypyruvate <=> D-Glycerate. D-Glycerate + NADP+ <=> Hydroxypyruvate + NADPH + H+ (R01392, EC 1.1.1.79, 1.1.1.81). Catalysed by glyoxylate/hydroxypyruvate reductase: T7867_15685.
* L-Proline <=> L-Prolyl-[pcp]. L-Proline + Peptidyl-carrier protein + ATP <=> L-Prolyl-[pcp] + AMP + Diphosphate (R06746, EC 6.2.1.53). Catalysed by L-proline---[L-prolyl-carrier protein] ligase: T7867_16700.
* L-Prolyl-[pcp] <=> Pyrrole-2-carbonyl-[pcp]. L-Prolyl-[pcp] + 2 Electron-transferring flavoprotein <=> Pyrrole-2-carbonyl-[pcp] + 2 Reduced electron-transferring flavoprotein (R06747, EC 1.3.8.14). Catalysed by L-prolyl-PCP dehydrogenase: T7867_16695.
* Uridine <=> alpha-D-Ribose 1-phosphate. Uridine + Orthophosphate <=> Uracil + alpha-D-Ribose 1-phosphate (R01876, EC 2.4.2.3). Catalysed by uridine phosphorylase: T7867_18915.
* 2-Methoxy-6-all-trans-polyprenyl-1,4-benzoquinol <=> 5-Methoxy-2-methyl-3-(all-trans-polyprenyl)benzene-1,4-diol. S-Adenosyl-L-methionine + 2-Methoxy-6-all-trans-polyprenyl-1,4-benzoquinol <=> S-Adenosyl-L-homocysteine + 5-Methoxy-2-methyl-3-(all-trans-polyprenyl)benzene-1,4-diol (R09737, EC 2.1.1.201). Catalysed by demethylmenaquinone methyltransferase / 2-methoxy-6-polyprenyl-1,4-benzoquinol methylase: ubiE.
* D-Glucuronate <=> L-Gulonate. L-Gulonate + NADP+ <=> D-Glucuronate + NADPH + H+ (R01481, EC 1.1.1.2). Catalysed by alcohol dehydrogenase (NADP+): T7867_08205.
* D-Xylulose <=> D-Xylulose 5-phosphate. ATP + D-Xylulose <=> ADP + D-Xylulose 5-phosphate (R01639, EC 2.7.1.17). Catalysed by xylulokinase: T7867_02555.
* Coproporphyrin III <=> Fe-coproporphyrin III. Fe-coproporphyrin III + 2 H+ <=> Coproporphyrin III + Fe2+ (R11329, EC 4.99.1.9). Catalysed by protoporphyrin/coproporphyrin ferrochelatase: hemH.
* (Z)-But-2-ene-1,2,3-tricarboxylate <=> (2S,3R)-3-Hydroxybutane-1,2,3-tricarboxylate. (2S,3R)-3-Hydroxybutane-1,2,3-tricarboxylate <=> (Z)-But-2-ene-1,2,3-tricarboxylate + H2O (R04425, EC 4.2.1.99). Catalysed by aconitate hydratase 2 / 2-methylisocitrate dehydratase: T7867_14185; aconitate hydratase A / 2-methylisocitrate dehydratase: T7867_14180.
* L-Leucine <=> 4-Methyl-2-oxopentanoate. L-Leucine + 2-Oxoglutarate <=> 4-Methyl-2-oxopentanoate + L-Glutamate (R01090, EC 2.6.1.42). Catalysed by branched-chain amino acid aminotransferase: T7867_01450, T7867_08455, T7867_12760.
* 4-Methyl-2-oxopentanoate + Thiamin diphosphate <=> 3-Methyl-1-hydroxybutyl-ThPP + CO2 (R07601, EC 1.2.4.4). Catalysed by 2-oxoisovalerate dehydrogenase E1 component: T7867_08770, T7867_18675.
* 3-Methyl-1-hydroxybutyl-ThPP + Enzyme N6-(lipoyl)lysine <=> [Dihydrolipoyllysine-residue (2-methylpropanoyl)transferase] S-(3-methylbutanoyl)dihydrolipoyllysine + Thiamin diphosphate (R07602, EC 1.2.4.4). Catalysed by 2-oxoisovalerate dehydrogenase E1 component: T7867_08770, T7867_18675.
* (S)-3-Hydroxy-3-methylglutaryl-CoA <=> Acetoacetate. (S)-3-Hydroxy-3-methylglutaryl-CoA <=> Acetyl-CoA + Acetoacetate (R01360, EC 4.1.3.4). Catalysed by hydroxymethylglutaryl-CoA lyase: T7867_14760.
* Oxaloacetate <=> L-Aspartate. L-Aspartate + 2-Oxoglutarate <=> Oxaloacetate + L-Glutamate (R00355, EC 2.6.1.1). Catalysed by aspartate aminotransferase: T7867_05150.
* Anthraniloyl-CoA <=> 2-Methylquinolin-4-ol. Anthraniloyl-CoA + 2 Malonyl-CoA <=> 2-Methylquinolin-4-ol + 3 CO2 + 3 CoA (R12049, EC 2.3.1.-). Catalysed by acyl carrier protein: T7867_11795, T7867_19590.
* Indoleglycerol phosphate <=> Indole. Indoleglycerol phosphate <=> Indole + D-Glyceraldehyde 3-phosphate (R02340, EC 4.2.1.20). Catalysed by tryptophan synthase alpha chain: trpA; tryptophan synthase beta chain: trpB.
* Acetate <=> Acetyl-CoA. ATP + Acetate + CoA <=> AMP + Diphosphate + Acetyl-CoA (R00235, EC 6.2.1.1). Catalysed by acetyl-CoA synthetase: acs (T7867_05045).
* 5,10-Methylenetetrahydrofolate <=> 5-Methyltetrahydrofolate. 5-Methyltetrahydrofolate + NAD+ <=> 5,10-Methylenetetrahydrofolate + NADH + H+ (R07168, EC 1.5.1.54). Catalysed by methylenetetrahydrofolate reductase (NADH): metF (T7867_15340).
* 2-Oxo-3-hydroxy-4-phosphobutanoate <=> O-Phospho-4-hydroxy-L-threonine. O-Phospho-4-hydroxy-L-threonine + 2-Oxoglutarate <=> 2-Oxo-3-hydroxy-4-phosphobutanoate + L-Glutamate (R05085, EC 2.6.1.52). Catalysed by phosphoserine aminotransferase: T7867_12875.
* 3-Amino-2-oxopropyl phosphate <=> Pyridoxine phosphate. 3-Amino-2-oxopropyl phosphate + 1-Deoxy-D-xylulose 5-phosphate <=> Pyridoxine phosphate + Orthophosphate + 2 H2O (R05838, EC 2.6.99.2). Catalysed by pyridoxine 5-phosphate synthase: T7867_07150.
* Pyridoxine phosphate <=> Pyridoxal phosphate. Pyridoxine phosphate + Oxygen <=> Hydrogen peroxide + Pyridoxal phosphate (R00278, EC 1.4.3.5). Catalysed by pyridoxamine 5'-phosphate oxidase: pdxH (T7867_15035).
* IMP <=> Inosine. IMP + H2O <=> Inosine + Orthophosphate (R01126, EC 3.1.3.5). Catalysed by 5'-nucleotidase: T7867_03550; 5'/3'-nucleotidase: surE.
* AMP <=> Adenosine. AMP + H2O <=> Adenosine + Orthophosphate (R00183, EC 3.1.3.5). Catalysed by 5'-nucleotidase: T7867_03550; 5'/3'-nucleotidase: surE.
* Inosine <=> Hypoxanthine. Inosine + Orthophosphate <=> Hypoxanthine + alpha-D-Ribose 1-phosphate (R01863, EC 2.4.2.1). Catalysed by purine-nucleoside phosphorylase: T7867_09715.
* Hypoxanthine <=> Xanthine. Hypoxanthine + NAD+ + H2O <=> Xanthine + NADH + H+ (R01768, EC 1.17.1.4). Catalysed by xanthine dehydrogenase large subunit: T7867_16110.
* Thiamin monophosphate <=> Thiamine. Thiamin monophosphate + H2O <=> Thiamine + Orthophosphate (R02135, EC 3.1.3.100). Catalysed by ribosome biogenesis GTPase / thiamine phosphate phosphatase: rsgA (T7867_11595).
* L-Tryptophan <=> Tryptamine. L-Tryptophan <=> Tryptamine + CO2 (R00685, EC 4.1.1.105, 4.1.1.28). Catalysed by aromatic-L-amino-acid/L-tryptophan decarboxylase: T7867_06225.
* 2-trans,6-trans-Farnesal <=> Farnesoic acid. 2-trans,6-trans-Farnesal + NAD+ + H2O <=> Farnesoic acid + NADH + H+ (R08146, EC 1.2.1.3). Catalysed by aldehyde dehydrogenase (NAD+): T7867_18870.
* 3-Ureidopropionate <=> beta-Alanine. 3-Ureidopropionate + H2O <=> beta-Alanine + CO2 + Ammonia (R00905, EC 3.5.1.6). Catalysed by beta-ureidopropionase / N-carbamoyl-L-amino-acid hydrolase: T7867_17725.
* (R)-3-Ureidoisobutyrate <=> (R)-3-Amino-2-methylpropanoate. (R)-3-Ureidoisobutyrate + H2O <=> (R)-3-Amino-2-methylpropanoate + CO2 + Ammonia (R04666, EC 3.5.1.6). Catalysed by beta-ureidopropionase / N-carbamoyl-L-amino-acid hydrolase: T7867_17725.
* ADP-glucose <=> Amylose. ADP-glucose + Amylose <=> ADP + Amylose (R02421, EC 2.4.1.21). Catalysed by starch synthase: T7867_03330.
* Amylose <=> Starch (R02110, EC 2.4.1.18). Catalysed by 1,4-alpha-glucan branching enzyme: glgB (T7867_12405).
* L-Threonine <=> 2-Oxobutanoate. L-Threonine <=> 2-Oxobutanoate + Ammonia (R00996, EC 4.3.1.19). Catalysed by threonine dehydratase: T7867_04800, ilvA (T7867_16425).
* (Gal)1 (GlcNAc)2 (S)1 <=> (Gal)1 (GlcNAc)1 (S)1. G13074 + H2O <=> G01391 + N-Acetyl-D-glucosamine (R07809, EC 3.2.1.52). Catalysed by hexosaminidase: T7867_06460, T7867_17750.
* (Gal)1 (GlcNAc)2 (S)2 <=> (Gal)1 (GlcNAc)1 (S)1. G13073 + H2O <=> G01391 + N-Acetyl-D-glucosamine 6-sulfate (R07810, EC 3.2.1.52). Catalysed by hexosaminidase: T7867_06460, T7867_17750.
* 7,8-Dihydroneopterin 3'-triphosphate <=> 6-Pyruvoyltetrahydropterin. 7,8-Dihydroneopterin 3'-triphosphate <=> 6-Pyruvoyltetrahydropterin + Triphosphate (R04286, EC 4.2.3.12). Catalysed by 6-pyruvoyltetrahydropterin/6-carboxytetrahydropterin synthase: T7867_09270, T7867_13330.
* L-Serine <=> O-Acetyl-L-serine. L-Serine + Acetyl-CoA <=> O-Acetyl-L-serine + CoA (R00586, EC 2.3.1.30). Catalysed by serine O-acetyltransferase: epsC (T7867_13275).
* L-Tyrosine <=> Tyramine. L-Tyrosine <=> Tyramine + CO2 (R00736, EC 4.1.1.28). Catalysed by aromatic-L-amino-acid/L-tryptophan decarboxylase: T7867_06225.
* Ammonia <=> L-Glutamine. ATP + L-Glutamate + Ammonia <=> ADP + Orthophosphate + L-Glutamine (R00253, EC 6.3.1.2). Catalysed by glutamine synthetase: T7867_17965.
* N-Acetylornithine <=> L-Ornithine. N-Acetylornithine + H2O <=> Acetate + L-Ornithine (R00669, EC 3.5.1.16). Catalysed by acetylornithine deacetylase: T7867_05580, argE.
* L-Arginine <=> L-Ornithine + Urea. L-Arginine + H2O <=> L-Ornithine + Urea (R00551, EC 3.5.3.1). Catalysed by arginase: T7867_00515.
* 4'-Dephosphorylated 1-PEtN-KDO-lipid A <=> H. pylori KDO-lipid A. 4'-Dephosphorylated 1-PEtN-KDO-lipid A + H2O <=> H. pylori KDO-lipid A + (R)-3-(Tetradecanoyloxy)hexadecanoic acid (R12204, EC 3.1.1.-). Catalysed by lipid A 3-O-deacylase: T7867_09620.
* L-Serine <=> Pyruvate. L-Serine <=> Pyruvate + Ammonia (R00220, EC 4.3.1.17, 4.3.1.19). Catalysed by L-serine dehydratase: sdaAA (T7867_05210), sdaAB (T7867_12765); threonine dehydratase: T7867_04800, ilvA.
* 3-Aminopropanal <=> beta-Alanine. 3-Aminopropanal + NAD+ + H2O <=> beta-Alanine + NADH + H+ (R00904, EC 1.2.1.3). Catalysed by aldehyde dehydrogenase (NAD+): T7867_18870.
* 8-Amino-7-(carboxyamino)nonanoate <=> Dethiobiotin. 8-Amino-7-(carboxyamino)nonanoate + ATP <=> Dethiobiotin + ADP + Orthophosphate (R12934, EC 6.3.3.3). Catalysed by dethiobiotin synthetase: bioD.
* L-Glutamate + L-Cysteine <=> gamma-L-Glutamyl-L-cysteine. ATP + L-Glutamate + L-Cysteine <=> ADP + Orthophosphate + gamma-L-Glutamyl-L-cysteine (R00894, EC 6.3.2.2). Catalysed by glutamate---cysteine ligase / carboxylate-amine ligase: T7867_05400.
* L-Histidine <=> Hercynine. L-Histidine + 3 S-Adenosyl-L-methionine + H+ <=> Hercynine + 3 S-Adenosyl-L-homocysteine (R01169, EC 2.1.1.44). Catalysed by L-histidine Nalpha-methyltransferase: egtD (T7867_09405).
* UDP-2-acetamido-2-deoxy-alpha-D-ribo-hex-3-uluronate <=> UDP-2-acetamido-3-amino-2,3-dideoxy-alpha-D-glucuronate. UDP-2-acetamido-2-deoxy-alpha-D-ribo-hex-3-uluronate + L-Glutamate <=> UDP-2-acetamido-3-amino-2,3-dideoxy-alpha-D-glucuronate + 2-Oxoglutarate (R10141, EC 2.6.1.98). Catalysed by UDP-2-acetamido-2-deoxy-ribo-hexuluronate aminotransferase: T7867_07360.
* Decaprenol phosphate + UDP-N-acetyl-D-glucosamine <=> GlcNAc-pyrophosphoryldecaprenol. UDP-N-acetyl-D-glucosamine + Decaprenol phosphate <=> UMP + GlcNAc-pyrophosphoryldecaprenol (R12075, EC 2.7.8.35). Catalysed by UDP-GlcNAc:undecaprenyl-phosphate/decaprenyl-phosphate GlcNAc-1-phosphate transferase: T7867_07450.
* 1D-myo-Inositol 3-phosphate <=> myo-Inositol. 1D-myo-Inositol 3-phosphate + H2O <=> myo-Inositol + Orthophosphate (R01187, EC 3.1.3.25). Catalysed by myo-inositol-1(or 4)-monophosphatase: T7867_05385.
* N4-Acetylaminobutanal <=> 4-Acetamidobutanoate. N4-Acetylaminobutanal + NAD+ + H2O <=> 4-Acetamidobutanoate + NADH + H+ (R05050, EC 1.2.1.3). Catalysed by aldehyde dehydrogenase (NAD+): T7867_18870.
* 5-Hydroxy-L-tryptophan <=> Serotonin. 5-Hydroxy-L-tryptophan <=> Serotonin + CO2 (R02701, EC 4.1.1.28). Catalysed by aromatic-L-amino-acid/L-tryptophan decarboxylase: T7867_06225.
* 3,4-Dihydroxy-L-phenylalanine <=> Dopamine. 3,4-Dihydroxy-L-phenylalanine <=> Dopamine + CO2 (R02080, EC 4.1.1.28). Catalysed by aromatic-L-amino-acid/L-tryptophan decarboxylase: T7867_06225.
* 1-Acyl-sn-glycerol 3-phosphate <=> Phosphatidate. Phosphatidate + CoA <=> 1-Acyl-sn-glycerol 3-phosphate + Acyl-CoA (R02241, EC 2.3.1.51). Catalysed by 1-acyl-sn-glycerol-3-phosphate acyltransferase: T7867_01425, T7867_05700.
* 1,6-Anhydro-N-acetyl-beta-muramate <=> N-Acetylmuramic acid 6-phosphate. ATP + 1,6-Anhydro-N-acetyl-beta-muramate + H2O <=> ADP + N-Acetylmuramic acid 6-phosphate (R12755, EC 2.7.1.170). Catalysed by anhydro-N-acetylmuramic acid kinase: T7867_05470.
* dTDP-4-oxo-6-deoxy-D-glucose <=> dTDP-4-amino-4,6-dideoxy-D-galactose. dTDP-4-amino-4,6-dideoxy-D-galactose + 2-Oxoglutarate <=> dTDP-4-oxo-6-deoxy-D-glucose + L-Glutamate (R04438, EC 2.6.1.59). Catalysed by dTDP-4-amino-4,6-dideoxygalactose transaminase: rffA (T7867_12955).
* Succinate semialdehyde <=> Succinate. Succinate semialdehyde + NAD+ + H2O <=> Succinate + NADH + H+ (R00713, EC 1.2.1.16). Catalysed by succinate-semialdehyde dehydrogenase / glutarate-semialdehyde dehydrogenase: T7867_11935.
* Succinate semialdehyde <=> Succinate. Succinate semialdehyde + NADP+ + H2O <=> Succinate + NADPH + H+ (R00714, EC 1.2.1.16, 1.2.1.79). Catalysed by succinate-semialdehyde dehydrogenase / glutarate-semialdehyde dehydrogenase: T7867_11935.
* alpha-D-Glucose 6-phosphate <=> D-Glucose 1-phosphate. D-Glucose 1-phosphate <=> alpha-D-Glucose 6-phosphate (R00959, EC 5.4.2.2). Catalysed by phosphoglucomutase: T7867_14285.
* L-Arogenate <=> L-Phenylalanine. L-Arogenate <=> L-Phenylalanine + H2O + CO2 (R00691, EC 4.2.1.51). Catalysed by prephenate dehydratase: T7867_10400.
* L-Glutamate 5-semialdehyde <=> L-Glutamate. L-Glutamate 5-semialdehyde + NADP+ + H2O <=> L-Glutamate + NADPH + H+ (R13148, EC 1.2.1.88). Catalysed by 1-pyrroline-5-carboxylate dehydrogenase: pruA (T7867_04370).
* Nitrite <=> Ammonia. Ammonia + 2 H2O + 6 Oxidized ferredoxin <=> Nitrite + 6 Reduced ferredoxin + 6 H+ (R00790, EC 1.7.7.1). Catalysed by ferredoxin-nitrite reductase: T7867_09860.
* Thiosulfate <=> Tetrathionate. 2 Thiosulfate + 2 Ferricytochrome c <=> Tetrathionate + 2 Ferrocytochrome c (R00029, EC 1.8.2.2). Catalysed by thiosulfate dehydrogenase: T7867_12155.
* UDP-N-acetyl-alpha-D-glucosamine <=> UDP-N-acetyl-D-mannosamine (R00420, EC 5.1.3.14). Catalysed by UDP-N-acetylglucosamine 2-epimerase (non-hydrolysing): wecB (T7867_11860).
* Hexadecanoic acid <=> Palmitoyl-CoA. ATP + Hexadecanoic acid + CoA <=> AMP + Palmitoyl-CoA + Diphosphate (R01280, EC 6.2.1.3). Catalysed by long-chain-fatty-acid---CoA ligase: T7867_13410.
* Ubiquinone + NADH + H+ => Ubiquinol + NAD+. Ubiquinone + NADH + H+ + 4 H+ <=> Ubiquinol + NAD+ + 4 H+ (R11945, EC 7.1.1.2). Catalysed by NADH-quinone oxidoreductase subunit A: T7867_08350; NADH-quinone oxidoreductase subunit B: nuoB (T7867_08355); NADH-quinone oxidoreductase subunit C: T7867_08360; NADH-quinone oxidoreductase subunit D: T7867_08365; NADH-quinone oxidoreductase subunit H: T7867_08390; NADH-quinone oxidoreductase subunit J: T7867_08400; NADH-quinone oxidoreductase subunit K: nuoK (T7867_08405); NADH-quinone oxidoreductase subunit L: nuoL (T7867_08410); NADH-quinone oxidoreductase subunit M: T7867_08415; NADH-quinone oxidoreductase subunit N: T7867_08420.
* D-Ribose 5-phosphate <=> 5-Phospho-alpha-D-ribose 1-diphosphate. ATP + D-Ribose 5-phosphate <=> AMP + 5-Phospho-alpha-D-ribose 1-diphosphate (R01049, EC 2.7.6.1). Catalysed by ribose-phosphate pyrophosphokinase: T7867_17690.
* 2-Oxoadipate <=> Glutaryl-CoA. 2-Oxoadipate + CoA + NAD+ <=> Glutaryl-CoA + CO2 + NADH + H+ (R01933, EC 1.2.1.-). Catalysed by dihydrolipoyl dehydrogenase: lpdA; 2-oxoglutarate dehydrogenase E2 component (dihydrolipoamide succinyltransferase): T7867_00905, odhB.
* Malonyl-[acyl-carrier protein] + Hexadecanoyl-[acp] <=> 3-Oxostearoyl-[acp]. Hexadecanoyl-[acp] + Malonyl-[acyl-carrier protein] <=> 3-Oxostearoyl-[acp] + Acyl-carrier protein + CO2 (R07762, EC 2.3.1.179). Catalysed by 3-oxoacyl-[acyl-carrier-protein] synthase II: fabF.
* 3-Oxostearoyl-[acp] <=> (3R)-3-Hydroxyoctadecanoyl-[acyl-carrier protein]. 3-Oxostearoyl-[acp] + NADPH + H+ <=> (3R)-3-Hydroxyoctadecanoyl-[acyl-carrier protein] + NADP+ (R07763, EC 1.1.1.100). Catalysed by 3-oxoacyl-[acyl-carrier protein] reductase: T7867_03135, T7867_06295, fabG.
* (2E)-Octadecenoyl-[acp] <=> Octadecanoyl-[acyl-carrier protein]. (2E)-Octadecenoyl-[acp] + NADH + H+ <=> Octadecanoyl-[acyl-carrier protein] + NAD+ (R07765, EC 1.3.1.9). Catalysed by enoyl-[acyl-carrier protein] reductase I: T7867_16820.
* Links beta-Carotene and Zeaxanthin. beta-Carotene + 4 Reduced ferredoxin + 2 H+ + 2 Oxygen <=> Zeaxanthin + 4 Oxidized ferredoxin + 2 H2O (R09747, EC 1.14.15.24). Catalysed by beta-carotene 3-hydroxylase: T7867_04130.
* Zeaxanthin <=> Adonixanthin. Zeaxanthin + 2 Reduced acceptor + 2 Oxygen <=> Adonixanthin + 2 Acceptor + 3 H2O (R07571, EC 1.14.99.64). Catalysed by beta-carotene/zeaxanthin 4-ketolase: T7867_04160.
* Adonixanthin <=> Astaxanthin. Adonixanthin + 2 Reduced acceptor + 2 Oxygen <=> Astaxanthin + 2 Acceptor + 3 H2O (R07573, EC 1.14.99.64). Catalysed by beta-carotene/zeaxanthin 4-ketolase: T7867_04160.
* Acyl-carrier protein <=> Pantetheine 4'-phosphate. Acyl-carrier protein + H2O <=> Pantetheine 4'-phosphate + Apo-[acyl-carrier protein] (R01623, EC 3.1.4.14). Catalysed by acyl carrier protein phosphodiesterase: T7867_02625.
* Acetoacetyl-CoA <=> Acetoacetate. Succinyl-CoA + Acetoacetate <=> Succinate + Acetoacetyl-CoA (R00410, EC 2.8.3.5). Catalysed by 3-oxoacid CoA-transferase subunit A: T7867_17610; 3-oxoacid CoA-transferase subunit B: T7867_17615.
* Acetoacetyl-CoA <=> (S)-3-Hydroxybutanoyl-CoA. (S)-3-Hydroxybutanoyl-CoA + NADP+ <=> Acetoacetyl-CoA + NADPH + H+ (R01976, EC 1.1.1.157). Catalysed by 3-hydroxybutyryl-CoA dehydrogenase: T7867_03315, T7867_07550, T7867_14905.
* Propanoyl-CoA <=> 2-Methylacetoacetyl-CoA. Propanoyl-CoA + Acetyl-CoA <=> CoA + 2-Methylacetoacetyl-CoA (R00927, EC 2.3.1.16). Catalysed by acetyl-CoA acyltransferase: T7867_06430.
* 2,5-Dichloro-4-oxohex-2-enedioate <=> 2,5-Dichloro-carboxymethylenebut-2-en-4-olide. 2,5-Dichloro-carboxymethylenebut-2-en-4-olide + H2O <=> 2,5-Dichloro-4-oxohex-2-enedioate (R06835, EC 3.1.1.45). Catalysed by carboxymethylenebutenolidase: T7867_00415.
* L-Glutamate <=> L-Glutamine. L-Glutamine + H2O <=> L-Glutamate + Ammonia (R00256, EC 3.5.1.2, 6.3.5.5). Catalysed by glutaminase: T7867_12615; carbamoyl-phosphate synthase large subunit: carB; carbamoyl-phosphate synthase small subunit: carA.
* 2-Oxoglutaramate <=> 2-Oxoglutarate. 2-Oxoglutaramate + H2O <=> 2-Oxoglutarate + Ammonia (R00269, EC 3.5.1.3). Catalysed by omega-amidase: T7867_01730.
* L-Glutamate <=> D-Glutamate (R00260, EC 5.1.1.3). Catalysed by glutamate racemase: murI (T7867_08385).
* 2-Oxoglutarate <=> L-Glutamate. 2 L-Glutamate + NADP+ <=> L-Glutamine + 2-Oxoglutarate + NADPH + H+ (R00114, EC 1.4.1.13). Catalysed by glutamate synthase (NADPH) large chain: gltB; glutamate synthase (NADPH) small chain: T7867_14070.
* L-Glutamate <=> (S)-1-Pyrroline-5-carboxylate. (S)-1-Pyrroline-5-carboxylate + NAD+ + 2 H2O <=> L-Glutamate + NADH + H+ (R00707, EC 1.2.1.88). Catalysed by 1-pyrroline-5-carboxylate dehydrogenase: pruA.
* 2-Oxoglutarate <=> L-Glutamate. L-Glutamate + NAD+ + H2O <=> 2-Oxoglutarate + Ammonia + NADH + H+ (R00243, EC 1.4.1.3). Catalysed by glutamate dehydrogenase (NAD(P)+): T7867_02960.
* 2-Hydroxy-3-oxopropanoate <=> 2-Dehydro-3-deoxy-D-glucarate. 2-Hydroxy-3-oxopropanoate + Pyruvate <=> 2-Dehydro-3-deoxy-D-glucarate (R03277, EC 4.1.2.20). Catalysed by 2-dehydro-3-deoxyglucarate aldolase: T7867_18225.
* Glyoxylate <=> Glycolate. Glycolate + NADP+ <=> Glyoxylate + NADPH + H+ (R00465, EC 1.1.1.79). Catalysed by glyoxylate/hydroxypyruvate reductase: T7867_15685.
* (4R)-4-Hydroxy-2-oxoglutarate <=> L-erythro-4-Hydroxyglutamate. L-erythro-4-Hydroxyglutamate + 2-Oxoglutarate <=> (4R)-4-Hydroxy-2-oxoglutarate + L-Glutamate (R05052, EC 2.6.1.1). Catalysed by aspartate aminotransferase: T7867_05150.
* L-erythro-4-Hydroxyglutamate <=> L-1-Pyrroline-3-hydroxy-5-carboxylate. L-1-Pyrroline-3-hydroxy-5-carboxylate + NAD+ + 2 H2O <=> L-erythro-4-Hydroxyglutamate + NADH + H+ (R04444, EC 1.2.1.88). Catalysed by 1-pyrroline-5-carboxylate dehydrogenase: pruA.
* L-erythro-4-Hydroxyglutamate <=> L-1-Pyrroline-3-hydroxy-5-carboxylate. L-1-Pyrroline-3-hydroxy-5-carboxylate + NADP+ + 2 H2O <=> L-erythro-4-Hydroxyglutamate + NADPH + H+ (R04445, EC 1.2.1.88). Catalysed by 1-pyrroline-5-carboxylate dehydrogenase: pruA.
* L-erythro-4-Hydroxyglutamate <=> L-4-Hydroxyglutamate semialdehyde. L-erythro-4-Hydroxyglutamate + NADH + H+ <=> L-4-Hydroxyglutamate semialdehyde + NAD+ + H2O (R05051, EC 1.2.1.88). Catalysed by 1-pyrroline-5-carboxylate dehydrogenase: pruA.
* Glycine <=> L-2-Amino-3-oxobutanoic acid. Acetyl-CoA + Glycine <=> CoA + L-2-Amino-3-oxobutanoic acid (R00371, EC 2.3.1.29). Catalysed by glycine C-acetyltransferase: kbl (T7867_11365), T7867_12795.
* Glycine <=> L-Threonine. L-Threonine <=> Glycine + Acetaldehyde (R00751, EC 4.1.2.48). Catalysed by threonine aldolase: T7867_08590.
* alpha-Aminopropiononitrile <=> Alanine. alpha-Aminopropiononitrile + 2 H2O <=> Alanine + Ammonia (R03542, EC 3.5.5.1). Catalysed by nitrilase: T7867_01895, T7867_18000.
* gamma-Amino-gamma-cyanobutanoate <=> Glutamate. gamma-Amino-gamma-cyanobutanoate + 2 H2O <=> Glutamate + Ammonia (R01887, EC 3.5.5.1). Catalysed by nitrilase: T7867_01895, T7867_18000.
* Acetate <=> Acetyl adenylate. ATP + Acetate <=> Diphosphate + Acetyl adenylate (R00316, EC 6.2.1.1). Catalysed by acetyl-CoA synthetase: acs.
* Acetyl adenylate <=> Acetyl-CoA. Acetyl adenylate + CoA <=> AMP + Acetyl-CoA (R00236, EC 6.2.1.1). Catalysed by acetyl-CoA synthetase: acs.
* Acetaldehyde <=> Acetate. Acetaldehyde + NAD+ + H2O <=> Acetate + NADH + H+ (R00710, EC 1.2.1.3). Catalysed by aldehyde dehydrogenase (NAD+): T7867_18870.
* Acetaldehyde <=> Acetate. Acetaldehyde + NADP+ + H2O <=> Acetate + NADPH + H+ (R00711, EC 1.2.1.-). Catalysed by aldehyde dehydrogenase: T7867_16980.
* alpha-D-Ribose 1,2-cyclic phosphate 5-phosphate <=> D-Ribose 1,5-bisphosphate. alpha-D-Ribose 1,2-cyclic phosphate 5-phosphate + H2O <=> D-Ribose 1,5-bisphosphate (R10205, EC 3.1.4.55). Catalysed by phosphoribosyl 1,2-cyclic phosphate phosphodiesterase: T7867_11810.
* Acetyl phosphate <=> Acetate. Acetyl phosphate + H2O <=> Acetate + Orthophosphate (R00317, EC 3.6.1.7). Catalysed by acylphosphatase: T7867_03245.
* Pyruvate <=> Acetyl-CoA. Pyruvate + CoA + NAD+ <=> Acetyl-CoA + CO2 + NADH + H+ (R00209, EC 1.2.1.104). Catalysed by pyruvate dehydrogenase E1 component subunit alpha: pdhA (T7867_04705); pyruvate dehydrogenase E1 component subunit beta: T7867_11885; dihydrolipoyl dehydrogenase: lpdA; pyruvate dehydrogenase E2 component (dihydrolipoyllysine-residue acetyltransferase): T7867_17925.
* Pyruvate <=> L-Cysteine. L-Cysteine + H2O <=> Hydrogen sulfide + Pyruvate + Ammonia (R00782, EC 4.4.1.13). Catalysed by cysteine-S-conjugate beta-lyase: T7867_16740.
* L-Cystine <=> Thiocysteine. L-Cystine + H2O <=> Pyruvate + Ammonia + Thiocysteine (R02408, EC 4.4.1.13). Catalysed by cysteine-S-conjugate beta-lyase: T7867_16740.
* L-Cysteate <=> 3-Sulfopyruvate. L-Cysteate + 2-Oxoglutarate <=> 3-Sulfopyruvate + L-Glutamate (R02433, EC 2.6.1.1). Catalysed by aspartate aminotransferase: T7867_05150.
* D-Alanine <=> D-Alanyl-D-alanine. ATP + 2 D-Alanine <=> ADP + Orthophosphate + D-Alanyl-D-alanine (R01150, EC 6.3.2.4). Catalysed by D-alanine-D-alanine ligase: ddlA (T7867_13520).
* 3-Sulfinylpyruvate <=> 3-Sulfino-L-alanine. 3-Sulfino-L-alanine + 2-Oxoglutarate <=> 3-Sulfinylpyruvate + L-Glutamate (R02619, EC 2.6.1.1). Catalysed by aspartate aminotransferase: T7867_05150.
* L-Cysteine + [Enzyme]-cysteine <=> [Enzyme]-S-sulfanylcysteine. [Enzyme]-cysteine + L-Cysteine <=> [Enzyme]-S-sulfanylcysteine + L-Alanine (R07460, EC 2.8.1.7). Catalysed by cysteine desulfurase: T7867_06105.
* Mercaptopyruvate <=> L-Cysteine. L-Cysteine + 2-Oxoglutarate <=> Mercaptopyruvate + Glutamate (R00896, EC 2.6.1.1). Catalysed by aspartate aminotransferase: T7867_05150.
* Phosphoenolpyruvate <=> Pyruvate. Nucleoside triphosphate + Pyruvate <=> NDP + Phosphoenolpyruvate (R02320, EC 2.7.1.40). Catalysed by pyruvate kinase: pyk.
* 2-Oxoglutarate <=> Succinyl-CoA. 2-Oxoglutarate + CoA + NAD+ <=> Succinyl-CoA + CO2 + NADH + H+ (R08549, EC 1.2.1.105). Catalysed by 2-oxoglutarate dehydrogenase E1 component: T7867_03435; dihydrolipoyl dehydrogenase: lpdA; 2-oxoglutarate dehydrogenase E2 component (dihydrolipoamide succinyltransferase): T7867_00905, odhB.
* D-Glutamate <=> D-Glutamine. D-Glutamine + H2O <=> D-Glutamate + Ammonia (R01579, EC 3.5.1.2). Catalysed by glutaminase: T7867_12615.
* 4-Hydroxybutanoic acid <=> 4-Hydroxybutyryl-CoA. 4-Hydroxybutanoic acid + Acetyl-CoA <=> 4-Hydroxybutyryl-CoA + Acetate (R05336, EC 2.8.3.-). Catalysed by 4-hydroxybutyrate CoA-transferase: T7867_10535.
* 2-Hydroxy-6-oxoocta-2,4,7-trienoate <=> 3-Vinylcatechol. 3-Vinylcatechol + Oxygen <=> 2-Hydroxy-6-oxoocta-2,4,7-trienoate (R05404, EC 1.13.11.2). Catalysed by catechol 2,3-dioxygenase: T7867_19010.
* 2-Methylprop-2-enoyl-CoA <=> (S)-3-Hydroxyisobutyryl-CoA. 2-Methylprop-2-enoyl-CoA + H2O <=> (S)-3-Hydroxyisobutyryl-CoA (R04224, EC 4.2.1.17). Catalysed by enoyl-CoA hydratase: T7867_11615.
* (S)-Methylmalonate semialdehyde <=> Methylmalonate. (S)-Methylmalonate semialdehyde + NAD+ + H2O <=> Methylmalonate + NADH + H+ (R03869, EC 1.2.1.3). Catalysed by aldehyde dehydrogenase (NAD+): T7867_18870.
* D-Phenylalanine <=> Phenylpyruvate. D-Phenylalanine + H2O + Quinone <=> Phenylpyruvate + Ammonia + Hydroquinone (R01374, EC 1.4.5.1). Catalysed by D-amino-acid dehydrogenase: T7867_03190.
